Hyphomicrobium-nitrativorans (paromita98/RECONSTRUCTION-OF-GENOME-SCALE-METABOLIC-MODEL): N-methyl-Δ1-pyrrolinium cation biosynthesis
Organism: Hyphomicrobium nitrativorans
5 reactions.

- H2O + O2 + Putrescine -> H2O2 + NH3 + 4-Aminobutanal in the cytosol. Putrescine:oxygen oxidoreductase (deaminating) (EC 1.4.3.22), no gene assigned.
- H2O + O2 + Histamine -> H2O2 + NH3 + Imidazole acetaldehyde in the cytosol. 1H-Imidazole-4-ethanamine:oxygen oxidoreductase (deaminating) (copper-containing) (EC 1.4.3.22), no gene assigned.
- H2O + O2 + Tryptamine -> H2O2 + NH3 + Indoleacetaldehyde in the cytosol. Tryptamine:oxygen oxidoreductase(deaminating)(flavin-containing) (EC 1.4.3.4, 1.4.3.9), no gene assigned.
- H2O + O2 + 1,3-Propanediamine -> H2O2 + NH3 + 3-Aminopropanal in the cytosol. primary-amine oxidase (EC 1.4.3.22), no gene assigned.
- H2O + O2 + N-Methylputrescine -> H2O2 + NH3 + 4-Methylaminobutanal in the cytosol. rxn03639 (EC 1.4.3.22), no gene assigned.